Aliivibrio_salmonicida_A_A25_bc69_testmultiplegenomes (TheMEMOLab/SalmonMicrobialGenomeAtlas_SMGA): Purine metabolism
Organism: Aliivibrio salmonicida
76 reactions and 66 genes.
The model file names no subsystems; reactions are grouped by the subsystem or pathway that their identifiers have in BiGG, VMH, KEGG or MetaCyc, so a group may be only a fragment of its pathway.

1. ATP diphosphohydrolase diphosphate forming, EC 3.6.1.8
   ATP + H2O => 2 H+ + Diphosphate + AMP  (cytosol)
   Genes: Aliivibrio_salmonicida_A_A25_bc69__testmultiplegenomes.RAST.CDS.2362

2. ATP diphosphate lyase cyclizing 3 5 cyclic AMP forming, EC 4.6.1.1
   ATP => H+ + Diphosphate + CAMP  (cytosol)
   Genes: Aliivibrio_salmonicida_A_A25_bc69__testmultiplegenomes.RAST.CDS.59

3. adenosine 3 5 phosphate 5 nucleotidohydrolase, EC 3.1.4.17, 3.1.4.53
   H2O + CAMP <=> H+ + AMP  (cytosol)
   Genes: Aliivibrio_salmonicida_A_A25_bc69__testmultiplegenomes.RAST.CDS.1496 or Aliivibrio_salmonicida_A_A25_bc69__testmultiplegenomes.RAST.CDS.2513

4. P1 P4 bis5 adenosyl tetraphosphate nucleotidebisphosphohydrolase, EC 3.6.1.41
   H2O + P1,P4-Bis(5'-adenosyl) tetraphosphate => 2 ADP  (cytosol)
   Genes: Aliivibrio_salmonicida_A_A25_bc69__testmultiplegenomes.RAST.CDS.252

5. ATP AMP phosphotransferase, EC 2.7.4.3
   ATP + H+ + AMP <=> 2 ADP  (cytosol)
   Genes: Aliivibrio_salmonicida_A_A25_bc69__testmultiplegenomes.RAST.CDS.804

6. Urea amidohydrolase, EC 3.5.1.5
   H2O + 2 H+ + Urea => CO2 + 2 Ammonium  (cytosol)
   Genes: (Aliivibrio_salmonicida_A_A25_bc69__testmultiplegenomes.RAST.CDS.668 and Aliivibrio_salmonicida_A_A25_bc69__testmultiplegenomes.RAST.CDS.667 and Aliivibrio_salmonicida_A_A25_bc69__testmultiplegenomes.RAST.CDS.672 and Aliivibrio_salmonicida_A_A25_bc69__testmultiplegenomes.RAST.CDS.666) or (Aliivibrio_salmonicida_A_A25_bc69__testmultiplegenomes.RAST.CDS.669 and Aliivibrio_salmonicida_A_A25_bc69__testmultiplegenomes.RAST.CDS.671 and Aliivibrio_salmonicida_A_A25_bc69__testmultiplegenomes.RAST.CDS.670)

7. Adenosine 5 monophosphate phosphohydrolase, EC 3.1.3.5
   H2O + AMP => Phosphate + Adenosine  (cytosol)
   Genes: Aliivibrio_salmonicida_A_A25_bc69__testmultiplegenomes.RAST.CDS.2355 or (Aliivibrio_salmonicida_A_A25_bc69__testmultiplegenomes.RAST.CDS.3355 or Aliivibrio_salmonicida_A_A25_bc69__testmultiplegenomes.RAST.CDS.792 or Aliivibrio_salmonicida_A_A25_bc69__testmultiplegenomes.RAST.CDS.1101 or Aliivibrio_salmonicida_A_A25_bc69__testmultiplegenomes.RAST.CDS.1100)

8. Adenosine aminohydrolase, EC 3.5.4.4
   H2O + H+ + Adenosine => Ammonium + Inosine  (cytosol)
   Genes: Aliivibrio_salmonicida_A_A25_bc69__testmultiplegenomes.RAST.CDS.84

9. ATP inosine 5 phosphotransferase, EC 2.7.1.73
   ATP + Inosine => H+ + ADP + IMP  (cytosol)
   Genes: Aliivibrio_salmonicida_A_A25_bc69__testmultiplegenomes.RAST.CDS.3283 or Aliivibrio_salmonicida_A_A25_bc69__testmultiplegenomes.RAST.CDS.1909

10. Inosine 5 monophosphate phosphohydrolase, EC 3.1.3.5, 3.1.3.99
   H2O + IMP => Phosphate + Inosine  (cytosol)
   Genes: Aliivibrio_salmonicida_A_A25_bc69__testmultiplegenomes.RAST.CDS.2355 or (Aliivibrio_salmonicida_A_A25_bc69__testmultiplegenomes.RAST.CDS.1101 or Aliivibrio_salmonicida_A_A25_bc69__testmultiplegenomes.RAST.CDS.1100 or Aliivibrio_salmonicida_A_A25_bc69__testmultiplegenomes.RAST.CDS.3355 or Aliivibrio_salmonicida_A_A25_bc69__testmultiplegenomes.RAST.CDS.792) or (Aliivibrio_salmonicida_A_A25_bc69__testmultiplegenomes.RAST.CDS.2355 or Aliivibrio_salmonicida_A_A25_bc69__testmultiplegenomes.RAST.CDS.45)

11. inosine phosphate alpha D ribosyltransferase, EC 2.4.2.1, 2.4.2.15
   Phosphate + Inosine <=> Alpha-D-Ribose 1-phosphate + Hypoxanthine  (cytosol)
   Genes: Aliivibrio_salmonicida_A_A25_bc69__testmultiplegenomes.RAST.CDS.509 or Aliivibrio_salmonicida_A_A25_bc69__testmultiplegenomes.RAST.CDS.3347

12. IMP diphosphate phospho D ribosyltransferase, EC 2.4.2.8
   5-Phospho-alpha-D-ribose 1-diphosphate + Hypoxanthine => H+ + Diphosphate + IMP  (cytosol)
   Genes: Aliivibrio_salmonicida_A_A25_bc69__testmultiplegenomes.RAST.CDS.2462 or Aliivibrio_salmonicida_A_A25_bc69__testmultiplegenomes.RAST.CDS.3766

13. IMP 1 2 hydrolase decyclizing, EC 2.1.2.3, 3.5.4.10
   H2O + IMP <=> 5-Formamido-1-(5-phospho-D-ribosyl)imidazole-4-carboxamide  (cytosol)
   Genes: Aliivibrio_salmonicida_A_A25_bc69__testmultiplegenomes.RAST.CDS.2669 or Aliivibrio_salmonicida_A_A25_bc69__testmultiplegenomes.RAST.CDS.2668

14. 10 Formyltetrahydrofolate 5 phosphoribosyl 5 amino 4 imidazolecarboxamide formyltransferase, EC 2.1.2.3
   10-Formyltetrahydrofolate + 5-Amino-1-(5-Phospho-D-ribosyl)imidazole-4-carboxamide <=> 5,6,7,8-Tetrahydrofolate + 5-Formamido-1-(5-phospho-D-ribosyl)imidazole-4-carboxamide  (cytosol)
   Genes: Aliivibrio_salmonicida_A_A25_bc69__testmultiplegenomes.RAST.CDS.2669 or Aliivibrio_salmonicida_A_A25_bc69__testmultiplegenomes.RAST.CDS.2668

15. 10 Formyltetrahydrofolate 5 phosphoribosylglycinamide formyltransferase, EC 2.1.2.2
   10-Formyltetrahydrofolate + N1-(5-Phospho-D-ribosyl)glycinamide <=> H+ + 5,6,7,8-Tetrahydrofolate + N2-Formyl-N1-(5-phospho-D-ribosyl)glycinamide  (cytosol)
   Genes: Aliivibrio_salmonicida_A_A25_bc69__testmultiplegenomes.RAST.CDS.2230

16. 5 Phosphoribosylformylglycinamide L glutamine amido ligase ADP forming, EC 6.3.5.3
   ATP + H2O + L-Glutamine + N2-Formyl-N1-(5-phospho-D-ribosyl)glycinamide => H+ + ADP + Phosphate + L-Glutamate + 2-(Formamido)-N1-(5-phospho-D-ribosyl)acetamidine  (cytosol)
   Genes: Aliivibrio_salmonicida_A_A25_bc69__testmultiplegenomes.RAST.CDS.638 and Aliivibrio_salmonicida_A_A25_bc69__testmultiplegenomes.RAST.CDS.638

17. 2 Formamido N1 5 phosphoribosylacetamidine cyclo ligase ADP forming, EC 6.3.3.1
   ATP + 2-(Formamido)-N1-(5-phospho-D-ribosyl)acetamidine => H+ + ADP + Phosphate + 5-amino-1-(5-phospho-D-ribosyl)imidazole  (cytosol)
   Genes: Aliivibrio_salmonicida_A_A25_bc69__testmultiplegenomes.RAST.CDS.2229

18. 5 amino 1 5 phospho D ribosylimidazole carbon dioxide ligase ADP forming, EC 6.3.4.18
   ATP + Bicarbonate + 5-amino-1-(5-phospho-D-ribosyl)imidazole => H+ + ADP + Phosphate + 5-phosphoribosyl-5-carboxyaminoimidazole  (cytosol)
   Genes: Aliivibrio_salmonicida_A_A25_bc69__testmultiplegenomes.RAST.CDS.2808

19. 5 carboxyamino 1 5 phospho D ribosylimidazole carboxymutase, EC 5.4.99.18
   5-phosphoribosyl-5-carboxyaminoimidazole <=> 5-amino-1-(5-phospho-D-ribosyl)imidazole-4-carboxylate  (cytosol)
   Genes: Aliivibrio_salmonicida_A_A25_bc69__testmultiplegenomes.RAST.CDS.2807

20. 1 5 Phosphoribosyl 5 amino 4 carboxyimidazole L aspartate ligase ADP forming, EC 6.3.2.6
   ATP + L-Aspartate + 5-amino-1-(5-phospho-D-ribosyl)imidazole-4-carboxylate => H+ + ADP + Phosphate + (S)-2-[5-Amino-1-(5-phospho-D-ribosyl)imidazole-4-carboxamido]succinate  (cytosol)
   Genes: Aliivibrio_salmonicida_A_A25_bc69__testmultiplegenomes.RAST.CDS.1131

21. 1 5 Phosphoribosyl 5 amino 4 N succinocarboxamide imidazole AMP lyase, EC 4.3.2.2
   (S)-2-[5-Amino-1-(5-phospho-D-ribosyl)imidazole-4-carboxamido]succinate <=> H+ + Fumarate + 5-Amino-1-(5-Phospho-D-ribosyl)imidazole-4-carboxamide  (cytosol)
   Genes: Aliivibrio_salmonicida_A_A25_bc69__testmultiplegenomes.RAST.CDS.2064

22. 1 5 Phosphoribosyl 5 amino 4 imidazolecarboxamide pyrophosphate phosphoribosyltransferase, EC 2.4.2.7
   H+ + Diphosphate + 5-Amino-1-(5-Phospho-D-ribosyl)imidazole-4-carboxamide <=> 5-Phospho-alpha-D-ribose 1-diphosphate + 5a4icamide  (cytosol)
   Genes: Aliivibrio_salmonicida_A_A25_bc69__testmultiplegenomes.RAST.CDS.891

23. AMP diphosphate phospho D ribosyltransferase, EC 2.4.2.7, 2.4.2.8
   5-Phospho-alpha-D-ribose 1-diphosphate + Adenine => H+ + Diphosphate + AMP  (cytosol)
   Genes: Aliivibrio_salmonicida_A_A25_bc69__testmultiplegenomes.RAST.CDS.891

24. 5 phosphoribosylamine diphosphate phospho alpha D ribosyltransferase glutamate amidating, EC 2.4.2.14
   H2O + L-Glutamine + 5-Phospho-alpha-D-ribose 1-diphosphate => H+ + Diphosphate + L-Glutamate + 5-Phospho-beta-D-ribosylamine  (cytosol)
   Genes: Aliivibrio_salmonicida_A_A25_bc69__testmultiplegenomes.RAST.CDS.887

25. 5 Phospho D ribosylamine glycine ligase ADP forming, EC 6.3.4.13
   ATP + Glycine + 5-Phospho-beta-D-ribosylamine => H+ + ADP + Phosphate + N1-(5-Phospho-D-ribosyl)glycinamide  (cytosol)
   Genes: Aliivibrio_salmonicida_A_A25_bc69__testmultiplegenomes.RAST.CDS.2670

26. GMP diphosphate 5 phospho alpha D ribosyltransferase, EC 2.4.2.22, 2.4.2.7, 2.4.2.8
   5-Phospho-alpha-D-ribose 1-diphosphate + Guanine => H+ + Diphosphate + GMP  (cytosol)
   Genes: (Aliivibrio_salmonicida_A_A25_bc69__testmultiplegenomes.RAST.CDS.2462 or Aliivibrio_salmonicida_A_A25_bc69__testmultiplegenomes.RAST.CDS.3766) or Aliivibrio_salmonicida_A_A25_bc69__testmultiplegenomes.RAST.CDS.752

27. ATP GMP phosphotransferase, EC 2.7.4.8
   ATP + H+ + GMP <=> ADP + GDP  (cytosol)
   Genes: Aliivibrio_salmonicida_A_A25_bc69__testmultiplegenomes.RAST.CDS.98

28. inosine 5 phosphate NADP plus oxidoreductase aminating, EC 1.6.6.8, 1.7.1.7
   2 H+ + Nicotinamide adenine dinucleotide phosphate - reduced + GMP => Ammonium + Nicotinamide adenine dinucleotide phosphate + IMP  (cytosol)
   Genes: Aliivibrio_salmonicida_A_A25_bc69__testmultiplegenomes.RAST.CDS.3282

29. IMP NAD plus oxidoreductase, EC 1.1.1.205
   H2O + Nicotinamide adenine dinucleotide + IMP <=> H+ + Nicotinamide adenine dinucleotide - reduced + Xanthosine 5'-phosphate  (cytosol)
   Genes: Aliivibrio_salmonicida_A_A25_bc69__testmultiplegenomes.RAST.CDS.628

30. Xanthosine 5 phosphate L glutamine amido ligase AMP forming, EC 6.3.5.2
   ATP + H2O + L-Glutamine + Xanthosine 5'-phosphate => 3 H+ + Diphosphate + AMP + L-Glutamate + GMP  (cytosol)
   Genes: Aliivibrio_salmonicida_A_A25_bc69__testmultiplegenomes.RAST.CDS.629 or Aliivibrio_salmonicida_A_A25_bc69__testmultiplegenomes.RAST.CDS.629

31. Guanosine 5 monophosphate phosphohydrolase, EC 3.1.3.5
   H2O + GMP => Phosphate + Guanosine  (cytosol)
   Genes: Aliivibrio_salmonicida_A_A25_bc69__testmultiplegenomes.RAST.CDS.2355 or (Aliivibrio_salmonicida_A_A25_bc69__testmultiplegenomes.RAST.CDS.1101 or Aliivibrio_salmonicida_A_A25_bc69__testmultiplegenomes.RAST.CDS.1100 or Aliivibrio_salmonicida_A_A25_bc69__testmultiplegenomes.RAST.CDS.3355 or Aliivibrio_salmonicida_A_A25_bc69__testmultiplegenomes.RAST.CDS.792) or (Aliivibrio_salmonicida_A_A25_bc69__testmultiplegenomes.RAST.CDS.45 or Aliivibrio_salmonicida_A_A25_bc69__testmultiplegenomes.RAST.CDS.2355)

32. ATP guanosine 5 phosphotransferase, EC 2.7.1.73
   ATP + Guanosine => H+ + ADP + GMP  (cytosol)
   Genes: Aliivibrio_salmonicida_A_A25_bc69__testmultiplegenomes.RAST.CDS.3283 or Aliivibrio_salmonicida_A_A25_bc69__testmultiplegenomes.RAST.CDS.1909

33. guanosine phosphate alpha D ribosyltransferase, EC 2.4.2.1, 2.4.2.15
   Phosphate + Guanosine <=> Alpha-D-Ribose 1-phosphate + Guanine  (cytosol)
   Genes: Aliivibrio_salmonicida_A_A25_bc69__testmultiplegenomes.RAST.CDS.3347 or Aliivibrio_salmonicida_A_A25_bc69__testmultiplegenomes.RAST.CDS.509

34. Deoxyguanosine orthophosphate ribosyltransferase, EC 2.4.2.1, 2.4.2.4
   Phosphate + Deoxyguanosine <=> Guanine + 2-Deoxy-D-ribose 1-phosphate  (cytosol)
   Genes: Aliivibrio_salmonicida_A_A25_bc69__testmultiplegenomes.RAST.CDS.509 or Aliivibrio_salmonicida_A_A25_bc69__testmultiplegenomes.RAST.CDS.3347

35. Deoxyadenosine orthophosphate ribosyltransferase, EC 2.4.2.1
   Phosphate + Deoxyadenosine <=> Adenine + 2-Deoxy-D-ribose 1-phosphate  (cytosol)
   Genes: Aliivibrio_salmonicida_A_A25_bc69__testmultiplegenomes.RAST.CDS.3347 or Aliivibrio_salmonicida_A_A25_bc69__testmultiplegenomes.RAST.CDS.509

36. Deoxyinosine orthophosphate ribosyltransferase, EC 2.4.2.1, 2.4.2.4
   Phosphate + Deoxyinosine <=> Hypoxanthine + 2-Deoxy-D-ribose 1-phosphate  (cytosol)
   Genes: Aliivibrio_salmonicida_A_A25_bc69__testmultiplegenomes.RAST.CDS.509 or Aliivibrio_salmonicida_A_A25_bc69__testmultiplegenomes.RAST.CDS.3347

37. Adenosine phosphate alpha D ribosyltransferase, EC 2.4.2.1
   Phosphate + Adenosine <=> Adenine + Alpha-D-Ribose 1-phosphate  (cytosol)
   Genes: Aliivibrio_salmonicida_A_A25_bc69__testmultiplegenomes.RAST.CDS.509 or Aliivibrio_salmonicida_A_A25_bc69__testmultiplegenomes.RAST.CDS.3347

38. Xanthosine orthophosphate ribosyltransferase, EC 2.4.2.-, 2.4.2.1
   Phosphate + Xanthosine <=> Alpha-D-Ribose 1-phosphate + Xanthine  (cytosol)
   Genes: Aliivibrio_salmonicida_A_A25_bc69__testmultiplegenomes.RAST.CDS.3347 or Aliivibrio_salmonicida_A_A25_bc69__testmultiplegenomes.RAST.CDS.509

39. XMP pyrophosphate phosphoribosyltransferase, EC 2.4.2.22, 2.4.2.8
   5-Phospho-alpha-D-ribose 1-diphosphate + Xanthine => H+ + Diphosphate + Xanthosine 5'-phosphate  (cytosol)
   Genes: Aliivibrio_salmonicida_A_A25_bc69__testmultiplegenomes.RAST.CDS.752

40. Xanthosine 5 phosphate phosphohydrolase, EC 3.1.3.5
   H2O + Xanthosine 5'-phosphate => Phosphate + Xanthosine  (cytosol)
   Genes: Aliivibrio_salmonicida_A_A25_bc69__testmultiplegenomes.RAST.CDS.2355 or (Aliivibrio_salmonicida_A_A25_bc69__testmultiplegenomes.RAST.CDS.792 or Aliivibrio_salmonicida_A_A25_bc69__testmultiplegenomes.RAST.CDS.3355 or Aliivibrio_salmonicida_A_A25_bc69__testmultiplegenomes.RAST.CDS.1101 or Aliivibrio_salmonicida_A_A25_bc69__testmultiplegenomes.RAST.CDS.1100) or (Aliivibrio_salmonicida_A_A25_bc69__testmultiplegenomes.RAST.CDS.45 or Aliivibrio_salmonicida_A_A25_bc69__testmultiplegenomes.RAST.CDS.2355)

41. IMP L aspartate ligase GDP forming, EC 6.3.4.4
   GTP + L-Aspartate + IMP => 2 H+ + Phosphate + GDP + N6-(1,2-Dicarboxyethyl)-AMP  (cytosol)
   Genes: Aliivibrio_salmonicida_A_A25_bc69__testmultiplegenomes.RAST.CDS.2601 or Aliivibrio_salmonicida_A_A25_bc69__testmultiplegenomes.RAST.CDS.1723

42. N6 1 2 dicarboxyethylAMP AMP lyase fumarate forming, EC 4.3.2.2
   N6-(1,2-Dicarboxyethyl)-AMP <=> AMP + Fumarate  (cytosol)
   Genes: Aliivibrio_salmonicida_A_A25_bc69__testmultiplegenomes.RAST.CDS.2064 or Aliivibrio_salmonicida_A_A25_bc69__testmultiplegenomes.RAST.CDS.2064

43. ATP GDP phosphotransferase, EC 2.7.4.6
   ATP + GDP <=> ADP + GTP  (cytosol)
   Genes: Aliivibrio_salmonicida_A_A25_bc69__testmultiplegenomes.RAST.CDS.616

44. GTP phosphohydrolase, EC 3.6.1.15, 3.6.1.5, 3.6.5.1
   H2O + GTP => H+ + Phosphate + GDP  (cytosol)
   Genes: Aliivibrio_salmonicida_A_A25_bc69__testmultiplegenomes.RAST.CDS.3894 or Aliivibrio_salmonicida_A_A25_bc69__testmultiplegenomes.RAST.CDS.2613

45. GTP diphosphohydrolase diphosphate forming, EC 3.6.1.19, 3.6.1.8
   H2O + GTP => 2 H+ + Diphosphate + GMP  (cytosol)
   Genes: Aliivibrio_salmonicida_A_A25_bc69__testmultiplegenomes.RAST.CDS.2362

46. ATP GTP 3 diphosphotransferase, EC 2.7.6.5
   ATP + GTP => 2 H+ + AMP + Guanosine 3'-diphosphate 5'-triphosphate  (cytosol)
   Genes: Aliivibrio_salmonicida_A_A25_bc69__testmultiplegenomes.RAST.CDS.2364 or Aliivibrio_salmonicida_A_A25_bc69__testmultiplegenomes.RAST.CDS.96

47. guanosine 3 diphosphate 5 triphosphate 5 phosphohydrolase, EC 3.6.1.11, 3.6.1.40
   H2O + Guanosine 3'-diphosphate 5'-triphosphate => H+ + Phosphate + Guanosine 3',5'-bis(diphosphate)  (cytosol)
   Genes: Aliivibrio_salmonicida_A_A25_bc69__testmultiplegenomes.RAST.CDS.46 or Aliivibrio_salmonicida_A_A25_bc69__testmultiplegenomes.RAST.CDS.45

48. guanosine 3 5 bisdiphosphate 3 diphosphohydrolase, EC 3.1.7.2
   H2O + Guanosine 3',5'-bis(diphosphate) => Diphosphate + GDP  (cytosol)
   Genes: Aliivibrio_salmonicida_A_A25_bc69__testmultiplegenomes.RAST.CDS.96

49. GTP pyruvate 2 O phosphotransferase, EC 2.7.1.40
   Pyruvate + GTP => H+ + Phosphoenolpyruvate + GDP  (cytosol)
   Genes: Aliivibrio_salmonicida_A_A25_bc69__testmultiplegenomes.RAST.CDS.3107 or Aliivibrio_salmonicida_A_A25_bc69__testmultiplegenomes.RAST.CDS.2541 or Aliivibrio_salmonicida_A_A25_bc69__testmultiplegenomes.RAST.CDS.3106

50. dATP pyruvate 2 O phosphotransferase, EC 2.7.1.40
   Pyruvate + DATP <=> H+ + Phosphoenolpyruvate + DADP  (cytosol)
   Genes: Aliivibrio_salmonicida_A_A25_bc69__testmultiplegenomes.RAST.CDS.2541 or Aliivibrio_salmonicida_A_A25_bc69__testmultiplegenomes.RAST.CDS.3107 or Aliivibrio_salmonicida_A_A25_bc69__testmultiplegenomes.RAST.CDS.3106

51. ATP dADP phosphotransferase, EC 2.7.4.6
   ATP + DADP <=> ADP + DATP  (cytosol)
   Genes: Aliivibrio_salmonicida_A_A25_bc69__testmultiplegenomes.RAST.CDS.616

52. ATP dAMP phosphotransferase, EC 2.7.4.11, 2.7.4.3
   ATP + H+ + DAMP <=> ADP + DADP  (cytosol)
   Genes: Aliivibrio_salmonicida_A_A25_bc69__testmultiplegenomes.RAST.CDS.804

53. dGTP pyruvate 2 O phosphotransferase, EC 2.7.1.40
   Pyruvate + DGTP <=> H+ + Phosphoenolpyruvate + DGDP  (cytosol)
   Genes: Aliivibrio_salmonicida_A_A25_bc69__testmultiplegenomes.RAST.CDS.3106 or Aliivibrio_salmonicida_A_A25_bc69__testmultiplegenomes.RAST.CDS.2541 or Aliivibrio_salmonicida_A_A25_bc69__testmultiplegenomes.RAST.CDS.3107

54. ATP dGDP phosphotransferase, EC 2.7.4.6
   ATP + DGDP <=> ADP + DGTP  (cytosol)
   Genes: Aliivibrio_salmonicida_A_A25_bc69__testmultiplegenomes.RAST.CDS.616

55. 2 Deoxyguanosine 5 triphosphate diphosphohydrolase, EC 3.6.1.-, 3.6.1.19
   H2O + DGTP => 2 H+ + Diphosphate + DGMP  (cytosol)
   Genes: Aliivibrio_salmonicida_A_A25_bc69__testmultiplegenomes.RAST.CDS.2362

56. 2 Deoxyguanosine 5 monophosphate phosphohydrolase, EC 3.1.3.5
   H2O + DGMP => Phosphate + Deoxyguanosine  (cytosol)
   Genes: (Aliivibrio_salmonicida_A_A25_bc69__testmultiplegenomes.RAST.CDS.2355 or Aliivibrio_salmonicida_A_A25_bc69__testmultiplegenomes.RAST.CDS.45) or Aliivibrio_salmonicida_A_A25_bc69__testmultiplegenomes.RAST.CDS.2355 or (Aliivibrio_salmonicida_A_A25_bc69__testmultiplegenomes.RAST.CDS.1101 or Aliivibrio_salmonicida_A_A25_bc69__testmultiplegenomes.RAST.CDS.1100 or Aliivibrio_salmonicida_A_A25_bc69__testmultiplegenomes.RAST.CDS.3355 or Aliivibrio_salmonicida_A_A25_bc69__testmultiplegenomes.RAST.CDS.792)

57. dGTP triphosphohydrolase, EC 3.1.5.1
   Inorganic triphosphate + Deoxyguanosine => H2O + DGTP  (cytosol)
   Genes: unknown gene

58. ATP dGMP phosphotransferase, EC 2.7.4.12, 2.7.4.8
   ATP + H+ + DGMP <=> ADP + DGDP  (cytosol)
   Genes: Aliivibrio_salmonicida_A_A25_bc69__testmultiplegenomes.RAST.CDS.98

59. ATP sulfate adenylyltransferase, EC 2.7.7.4
   ATP + Sulfate <=> Diphosphate + Adenosine 5'-phosphosulfate  (cytosol)
   Genes: Aliivibrio_salmonicida_A_A25_bc69__testmultiplegenomes.RAST.CDS.297 or Aliivibrio_salmonicida_A_A25_bc69__testmultiplegenomes.RAST.CDS.298

60. ATP adenylylsulfate 3 phosphotransferase, EC 2.7.1.25
   ATP + Adenosine 5'-phosphosulfate => H+ + ADP + 3'-Phosphoadenylyl sulfate  (cytosol)
   Genes: Aliivibrio_salmonicida_A_A25_bc69__testmultiplegenomes.RAST.CDS.300

61. ADP ribose ribophosphohydrolase, EC 3.6.1.-, 3.6.1.13, 3.6.1.21
   H2O + ADPribose => 2 H+ + AMP + Alpha-D-Ribose 5-phosphate  (cytosol)
   Genes: Aliivibrio_salmonicida_A_A25_bc69__testmultiplegenomes.RAST.CDS.2515

62. 2 Deoxyadenosine 5 monophosphate phosphohydrolase, EC 3.1.3.5
   H2O + DAMP => Phosphate + Deoxyadenosine  (cytosol)
   Genes: (Aliivibrio_salmonicida_A_A25_bc69__testmultiplegenomes.RAST.CDS.1101 or Aliivibrio_salmonicida_A_A25_bc69__testmultiplegenomes.RAST.CDS.1100 or Aliivibrio_salmonicida_A_A25_bc69__testmultiplegenomes.RAST.CDS.792 or Aliivibrio_salmonicida_A_A25_bc69__testmultiplegenomes.RAST.CDS.3355) or Aliivibrio_salmonicida_A_A25_bc69__testmultiplegenomes.RAST.CDS.2355 or (Aliivibrio_salmonicida_A_A25_bc69__testmultiplegenomes.RAST.CDS.2355 or Aliivibrio_salmonicida_A_A25_bc69__testmultiplegenomes.RAST.CDS.45)

63. Deoxyadenosine aminohydrolase, EC 3.5.4.4
   H2O + H+ + Deoxyadenosine => Ammonium + Deoxyinosine  (cytosol)
   Genes: Aliivibrio_salmonicida_A_A25_bc69__testmultiplegenomes.RAST.CDS.84

64. XTP pyrophosphohydrolase, EC 3.6.1.-, 3.6.1.19, 3.6.1.66
   H2O + XTP => 2 H+ + Diphosphate + Xanthosine 5'-phosphate  (cytosol)
   Genes: Aliivibrio_salmonicida_A_A25_bc69__testmultiplegenomes.RAST.CDS.420

65. ATP dIDP phosphotransferase, EC 2.7.4.6
   ATP + DIDP; 2'-deoxyinosine-5'-diphosphate(3-) <=> ADP + DITP(4-)  (cytosol)
   Genes: Aliivibrio_salmonicida_A_A25_bc69__testmultiplegenomes.RAST.CDS.616

66. 2 Deoxyinosine 5 triphosphate pyrophosphohydrolase, EC 3.6.1.-, 3.6.1.19
   H2O + DITP(4-) => 2 H+ + Diphosphate + DIMP C10H12N4O7P  (cytosol)
   Genes: Aliivibrio_salmonicida_A_A25_bc69__testmultiplegenomes.RAST.CDS.420

67. 2 3 Cyclic AMP 3 nucleotidohydrolase, EC 3.1.4.16
   H2O + 2',3'-Cyclic AMP => H+ + 3 AMP  (cytosol)
   Genes: Aliivibrio_salmonicida_A_A25_bc69__testmultiplegenomes.RAST.CDS.296 or Aliivibrio_salmonicida_A_A25_bc69__testmultiplegenomes.RAST.CDS.1100 or Aliivibrio_salmonicida_A_A25_bc69__testmultiplegenomes.RAST.CDS.1101

68. 2 3 Cyclic GMP 3 nucleotidohydrolase, EC 3.1.4.16
   H2O + 2',3'-Cyclic GMP => H+ + Guanosine 3 phosphate  (cytosol)
   Genes: Aliivibrio_salmonicida_A_A25_bc69__testmultiplegenomes.RAST.CDS.1101 or Aliivibrio_salmonicida_A_A25_bc69__testmultiplegenomes.RAST.CDS.1100 or Aliivibrio_salmonicida_A_A25_bc69__testmultiplegenomes.RAST.CDS.296

69. R06605
   5hxudidzcba => CO2 + alltn_R  (cytosol)
   Genes: unknown gene

70. 2 Deoxyadenosine 5 diphosphate oxidized thioredoxin 2 oxidoreductase, EC 1.17.4.1
   ADP + Reduced thioredoxin => H2O + DADP + Oxidized thioredoxin  (cytosol)
   Genes: Aliivibrio_salmonicida_A_A25_bc69__testmultiplegenomes.RAST.CDS.1567 or Aliivibrio_salmonicida_A_A25_bc69__testmultiplegenomes.RAST.CDS.1566

71. 2 Deoxyadenosine 5 triphosphate oxydized thioredoxin 2 oxidoreductase, EC 1.17.4.2
   ATP + Reduced thioredoxin => H2O + DATP + Oxidized thioredoxin  (cytosol)
   Genes: Aliivibrio_salmonicida_A_A25_bc69__testmultiplegenomes.RAST.CDS.4153

72. 2 Deoxyguanosine 5 diphosphate oxidized thioredoxin 2 oxidoreductase, EC 1.17.4.1
   GDP + Reduced thioredoxin => H2O + DGDP + Oxidized thioredoxin  (cytosol)
   Genes: (Aliivibrio_salmonicida_A_A25_bc69__testmultiplegenomes.RAST.CDS.4082 or Aliivibrio_salmonicida_A_A25_bc69__testmultiplegenomes.RAST.CDS.48) or Aliivibrio_salmonicida_A_A25_bc69__testmultiplegenomes.RAST.CDS.1567 or Aliivibrio_salmonicida_A_A25_bc69__testmultiplegenomes.RAST.CDS.1566

73. 2 Deoxyguanosine 5 triphosphate oxydized thioredoxin 2 oxidoreductase, EC 1.17.4.2
   GTP + Reduced thioredoxin => H2O + DGTP + Oxidized thioredoxin  (cytosol)
   Genes: Aliivibrio_salmonicida_A_A25_bc69__testmultiplegenomes.RAST.CDS.4153

74. ITP phosphohydrolase, EC 3.6.1.-, 3.6.1.15, 3.6.1.5
   H2O + ITP => H+ + Phosphate + IDP  (cytosol)
   Genes: Aliivibrio_salmonicida_A_A25_bc69__testmultiplegenomes.RAST.CDS.549

75. ATP IDP phosphotransferase, EC 2.7.4.6
   ATP + IDP <=> ADP + ITP  (cytosol)
   Genes: Aliivibrio_salmonicida_A_A25_bc69__testmultiplegenomes.RAST.CDS.616

76. Inosine 5 triphosphate pyrophosphohydrolase, EC 3.6.1.-, 3.6.1.19, 3.6.1.8
   H2O + ITP => 2 H+ + Diphosphate + IMP  (cytosol)
   Genes: Aliivibrio_salmonicida_A_A25_bc69__testmultiplegenomes.RAST.CDS.420

Genes: Aliivibrio_salmonicida_A_A25_bc69__testmultiplegenomes.RAST.CDS.2362, Aliivibrio_salmonicida_A_A25_bc69__testmultiplegenomes.RAST.CDS.59, Aliivibrio_salmonicida_A_A25_bc69__testmultiplegenomes.RAST.CDS.252, Aliivibrio_salmonicida_A_A25_bc69__testmultiplegenomes.RAST.CDS.804, Aliivibrio_salmonicida_A_A25_bc69__testmultiplegenomes.RAST.CDS.668, Aliivibrio_salmonicida_A_A25_bc69__testmultiplegenomes.RAST.CDS.667, Aliivibrio_salmonicida_A_A25_bc69__testmultiplegenomes.RAST.CDS.672, Aliivibrio_salmonicida_A_A25_bc69__testmultiplegenomes.RAST.CDS.666, Aliivibrio_salmonicida_A_A25_bc69__testmultiplegenomes.RAST.CDS.669, Aliivibrio_salmonicida_A_A25_bc69__testmultiplegenomes.RAST.CDS.671, Aliivibrio_salmonicida_A_A25_bc69__testmultiplegenomes.RAST.CDS.670, Aliivibrio_salmonicida_A_A25_bc69__testmultiplegenomes.RAST.CDS.2355, Aliivibrio_salmonicida_A_A25_bc69__testmultiplegenomes.RAST.CDS.3355, Aliivibrio_salmonicida_A_A25_bc69__testmultiplegenomes.RAST.CDS.792, Aliivibrio_salmonicida_A_A25_bc69__testmultiplegenomes.RAST.CDS.1101, Aliivibrio_salmonicida_A_A25_bc69__testmultiplegenomes.RAST.CDS.1100, Aliivibrio_salmonicida_A_A25_bc69__testmultiplegenomes.RAST.CDS.891, Aliivibrio_salmonicida_A_A25_bc69__testmultiplegenomes.RAST.CDS.1496, Aliivibrio_salmonicida_A_A25_bc69__testmultiplegenomes.RAST.CDS.2513, Aliivibrio_salmonicida_A_A25_bc69__testmultiplegenomes.RAST.CDS.616, Aliivibrio_salmonicida_A_A25_bc69__testmultiplegenomes.RAST.CDS.98, Aliivibrio_salmonicida_A_A25_bc69__testmultiplegenomes.RAST.CDS.3894, Aliivibrio_salmonicida_A_A25_bc69__testmultiplegenomes.RAST.CDS.2613, Aliivibrio_salmonicida_A_A25_bc69__testmultiplegenomes.RAST.CDS.96, Aliivibrio_salmonicida_A_A25_bc69__testmultiplegenomes.RAST.CDS.2364, Aliivibrio_salmonicida_A_A25_bc69__testmultiplegenomes.RAST.CDS.3107, Aliivibrio_salmonicida_A_A25_bc69__testmultiplegenomes.RAST.CDS.2541, Aliivibrio_salmonicida_A_A25_bc69__testmultiplegenomes.RAST.CDS.3106, Aliivibrio_salmonicida_A_A25_bc69__testmultiplegenomes.RAST.CDS.300, Aliivibrio_salmonicida_A_A25_bc69__testmultiplegenomes.RAST.CDS.297, Aliivibrio_salmonicida_A_A25_bc69__testmultiplegenomes.RAST.CDS.298, Aliivibrio_salmonicida_A_A25_bc69__testmultiplegenomes.RAST.CDS.549, Aliivibrio_salmonicida_A_A25_bc69__testmultiplegenomes.RAST.CDS.420, Aliivibrio_salmonicida_A_A25_bc69__testmultiplegenomes.RAST.CDS.2515, Aliivibrio_salmonicida_A_A25_bc69__testmultiplegenomes.RAST.CDS.887, Aliivibrio_salmonicida_A_A25_bc69__testmultiplegenomes.RAST.CDS.2064, Aliivibrio_salmonicida_A_A25_bc69__testmultiplegenomes.RAST.CDS.45, Aliivibrio_salmonicida_A_A25_bc69__testmultiplegenomes.RAST.CDS.2669, Aliivibrio_salmonicida_A_A25_bc69__testmultiplegenomes.RAST.CDS.2668, Aliivibrio_salmonicida_A_A25_bc69__testmultiplegenomes.RAST.CDS.628, Aliivibrio_salmonicida_A_A25_bc69__testmultiplegenomes.RAST.CDS.3283, Aliivibrio_salmonicida_A_A25_bc69__testmultiplegenomes.RAST.CDS.1909, Aliivibrio_salmonicida_A_A25_bc69__testmultiplegenomes.RAST.CDS.2462, Aliivibrio_salmonicida_A_A25_bc69__testmultiplegenomes.RAST.CDS.3766, Aliivibrio_salmonicida_A_A25_bc69__testmultiplegenomes.RAST.CDS.3282, Aliivibrio_salmonicida_A_A25_bc69__testmultiplegenomes.RAST.CDS.2601, Aliivibrio_salmonicida_A_A25_bc69__testmultiplegenomes.RAST.CDS.1723, Aliivibrio_salmonicida_A_A25_bc69__testmultiplegenomes.RAST.CDS.752, Aliivibrio_salmonicida_A_A25_bc69__testmultiplegenomes.RAST.CDS.629, Aliivibrio_salmonicida_A_A25_bc69__testmultiplegenomes.RAST.CDS.84, Aliivibrio_salmonicida_A_A25_bc69__testmultiplegenomes.RAST.CDS.509, Aliivibrio_salmonicida_A_A25_bc69__testmultiplegenomes.RAST.CDS.3347, Aliivibrio_salmonicida_A_A25_bc69__testmultiplegenomes.RAST.CDS.46, Aliivibrio_salmonicida_A_A25_bc69__testmultiplegenomes.RAST.CDS.296, Aliivibrio_salmonicida_A_A25_bc69__testmultiplegenomes.RAST.CDS.2670, Aliivibrio_salmonicida_A_A25_bc69__testmultiplegenomes.RAST.CDS.2229, Aliivibrio_salmonicida_A_A25_bc69__testmultiplegenomes.RAST.CDS.2230, Aliivibrio_salmonicida_A_A25_bc69__testmultiplegenomes.RAST.CDS.638, Aliivibrio_salmonicida_A_A25_bc69__testmultiplegenomes.RAST.CDS.1131, Aliivibrio_salmonicida_A_A25_bc69__testmultiplegenomes.RAST.CDS.2808, Aliivibrio_salmonicida_A_A25_bc69__testmultiplegenomes.RAST.CDS.2807, Aliivibrio_salmonicida_A_A25_bc69__testmultiplegenomes.RAST.CDS.1567, Aliivibrio_salmonicida_A_A25_bc69__testmultiplegenomes.RAST.CDS.1566, Aliivibrio_salmonicida_A_A25_bc69__testmultiplegenomes.RAST.CDS.4153, Aliivibrio_salmonicida_A_A25_bc69__testmultiplegenomes.RAST.CDS.4082, Aliivibrio_salmonicida_A_A25_bc69__testmultiplegenomes.RAST.CDS.48